One subsystem of Path2Models BMID000000141805, a genome-scale metabolic model of Streptococcus agalactiae serotype V (strain ATCC BAA-611 / 2603 V/R): 17 reactions and 12 genes.
The model assigns no subsystems; reactions are grouped by the KEGG pathway of their KEGG reaction, so a group may be only a fragment of its pathway. Arrows are two-way because the pipeline did not curate directions.

1. L-Glutamate:ammonia ligase (ADP-forming), EC 6.3.1.2
   H(+) + L-glutamine zwitterion + ADP + phosphate ⇌ NH4(+) + ATP + L-glutamate  (intracellular)
   Genes: SAG1763 or MetaCyc_GHVY_1859_MONOMER

2. glycine synthase, EC 1.4.4.2, 1.8.1.4, 2.1.2.10
   glycine + (6S)-5,6,7,8-tetrahydrofolate + NAD(+) ⇌ NADH(2-) + CO(2) + NH4(+) + (6R)-5,10-methylenetetrahydrofolate  (intracellular)
   Genes: MetaCyc_GHVY_972_MONOMER

3. Formate:NAD+ oxidoreductase, EC 1.2.1.2
   formate + NAD(+) ⇌ NADH(2-) + CO(2)  (intracellular)

4. (S)-malate:NAD+ oxidoreductase, EC 1.1.1.299, 1.1.1.37, 1.1.1.38
   H(+) + NADH(2-) + oxaloacetate ⇌ NAD(+) + (S)-malate  (intracellular)
   Genes: MetaCyc_GHVY_2016_MONOMER

5. (S)-Malate:CoA ligase (ADP-forming), EC 6.2.1.9
   CoA + ATP + (S)-malate ⇌ (S)-malyl-CoA + ADP + phosphate  (intracellular)

6. (3S)-3-carboxy-3-hydroxypropanoyl-CoA glyoxylate-lyase (acetyl-CoA-forming), EC 4.1.3.24
   acetyl-CoA(4-) + glyoxylate ⇌ (S)-malyl-CoA  (intracellular)

7. Glycolate:NAD+ oxidoreductase, EC 1.1.1.26, 1.1.1.29, 1.1.1.79
   H(+) + NADH(2-) + glyoxylate ⇌ glycolate + NAD(+)  (intracellular)
   Genes: MetaCyc_GHVY_1902_MONOMER

8. 5,10-Methylenetetrahydrofolate:glycine hydroxymethyltransferase, EC 2.1.2.1
   (6R)-5,10-methylenetetrahydrofolate + H2O + glycine ⇌ L-serine + (6S)-5,6,7,8-tetrahydrofolate  (intracellular)
   Genes: SAG1074 or MetaCyc_GHVY_1165_MONOMER

9. L-Serine:glyoxylate aminotransferase, EC 2.6.1.45
   L-serine + glyoxylate ⇌ glycine + 3-hydroxypyruvate  (intracellular)
   Genes: SAG1074

10. D-Glycerate:NADP+ 2-oxidoreductase, EC 1.1.1.79, 1.1.1.81, 1.1.1.92
   H(+) + 3-hydroxypyruvate + NADPH ⇌ D-glycerate + NADP(+)  (intracellular)
   Genes: MetaCyc_GHVY_1902_MONOMER

11. ATP:(R)-glycerate 3-phosphotransferase, EC 2.7.1.31
   H(+) + 3-phospho-D-glycerate + ADP ⇌ D-glycerate + ATP  (intracellular)
   Genes: SAG0793 or MetaCyc_GHVY_884_MONOMER

12. 10-Formyltetrahydrofolate amidohydrolase, EC 3.5.1.10
   H2O + 10-formyltetrahydrofolate(2-) ⇌ H(+) + formate + (6S)-5,6,7,8-tetrahydrofolate  (intracellular)

13. 4-hydroxy-2-oxoglutarate glyoxylate-lyase (pyruvate-forming), EC 4.1.1.3, 4.1.2.14, 4.1.3.16
   pyruvate + glyoxylate ⇌ 4-hydroxy-2-oxoglutarate(2-)  (intracellular)
   Genes: SAG0700 or SAG1907

14. hydrogen-peroxide:hydrogen-peroxide oxidoreductase, EC 1.11.1.21, 1.11.1.6
   2 H2O + dioxygen ⇌ 2 hydrogen peroxide  (intracellular)

15. citrate hydro-lyase (cis-aconitate-forming), EC 4.2.1.3, 4.2.1.4
   H2O + cis-aconitate(3-) ⇌ citrate  (intracellular)

16. acetyl-CoA:oxaloacetate C-acetyltransferase (thioester-hydrolysing), EC 2.3.3.1, 2.3.3.3, 4.1.3.7
   H2O + acetyl-CoA(4-) + oxaloacetate ⇌ H(+) + CoA + citrate  (intracellular)

17. (3R)-3-Hydroxybutanoyl-CoA hydro-lyase, EC 1.1.1.36, 4.2.1.55
   H2O + crotonoyl-CoA(4-) ⇌ (R)-3-hydroxybutanoyl-CoA(4-)  (intracellular)
   Genes: MetaCyc_GHVY_422_MONOMER

Subsystem: Glyoxylate and dicarboxylate metabolism